TCA Cycle in an organism or community that the file does not name
Subsystem of TBhypo3463Balanced (celawson87/reverseEcology), a genome-scale metabolic model of an organism or community that the file does not name. It holds 4 reactions and 3 genes.

- NADP + Isocitrate ⇌ H+ + NADPH + Oxalosuccinate in the cytoplasm. Isocitrate:NADP+ oxidoreductase (decarboxylating) (EC 1.1.1.42), encoded by kb|g.234903.CDS.447.
- H+ + Oxalosuccinate → CO2 + 2-Oxoglutarate in the cytoplasm. Oxalosuccinate:NADP+ oxidoreductase (decarboxylating) (EC 1.1.1.42), encoded by kb|g.234903.CDS.447.
- L-Malate ⇌ Fumarate + H2O in the cytoplasm. (S)-Malate hydro-lyase (EC 4.2.1.2), encoded by kb|g.234903.CDS.798.
- Dihydrolipoamide + Succinyl-CoA ⇌ CoA + S-Succinyldihydrolipoamide in the cytoplasm. succinyl-CoA:enzyme N6-(dihydrolipoyl)lysine S-succinyltransferase (EC 2.3.1.61), encoded by kb|g.234903.CDS.16.